# De Novo Triacylglycerol Biosynthesis TG(22:1(13Z)/18:1(11Z)/18:3(6Z,9Z,12Z)) (PW157727)

Organism: Bos taurus
Category: Metabolic
Propagated by homology from PW024403

## Description
A triglyceride (TG, triacylglycerol, TAG, or triacylglyceride) is an ester derived from glycerol and three fatty acids. Triglycerides are the main constituents of body fat in humans and other animals, as well as vegetable fat. They are also present in the blood to enable the bidirectional transference of adipose fat and blood glucose from the liver, and are a major component of human skin oils. (Wikipedia) De novo biosynthesis of triglycerides is also known as the phosphatidic acid pathway, and it is mainly associated with the liver and adipose tissue. All membrane-localized enzymes are coloured dark green in the image. First, dihydroxyacetone phosphate (or glycerone phosphate) from glycolysis is used by the cytosolic enzyme glycerol-3-phosphate dehydrogenase [NAD(+)] to synthesize sn-glycerol 3-phosphate. Second, the mitochondrial outer membrane enzyme glycerol-3-phosphate acyltransferase esterifies an acyl-group to the sn-1 position of sn-glycerol 3-phosphate to form 1-acyl-sn-glycerol 3-phosphate (lysophosphatidic acid or LPA). The next three steps are localized to the endoplasmic reticulum membrane. The enzyme 1-acyl-sn-glycerol-3-phosphate acyltransferase converts LPA into phosphatidic acid (1,2-diacyl-sn-glycerol 3-phosphate) by esterifying an acyl-group to the sn-2 position of the glycerol backbone. Next, magnesium-dependent phosphatidate phosphatase catalyzes the conversion of phosphatidic acid into diacylglycerol. Last, the enzyme diacylglycerol O-acyltransferase synthesizes triacylglycerol from diacylglycerol and a fatty acyl-CoA.

## Proteins
Glycerol-3-phosphate dehydrogenase [NAD(+)], cytoplasmic (GPD1, Q5EA88)

## Metabolites
cis-Vaccenoyl-CoA; Coenzyme A; DG(22:1(13Z)/18:1(11Z)/0:0); Dihydroxyacetone phosphate; Erucoyl-CoA; Glycerol 3-phosphate; Hydrogen Ion; LysoPA(22:1(13Z)/0:0); NAD; NADH; PA(22:1(13Z)/18:1(11Z)); Phosphate; TG(22:1(13Z)/18:1(11Z)/18:3(6Z,9Z,12Z)); Water; γ-Linolenoyl-CoA

## Reactions among these elements
1. Dihydroxyacetone phosphate + NADH => Glycerol 3-phosphate + NAD; catalyst: Glycerol-3-phosphate dehydrogenase [NAD(+)], cytoplasmic (GPD1)
2. Erucoyl-CoA + Glycerol 3-phosphate => Coenzyme A + LysoPA(22:1(13Z)/0:0); catalyst: Glycerol-3-phosphate acyltransferase (GNPAT)
3. LysoPA(22:1(13Z)/0:0) + cis-Vaccenoyl-CoA => Coenzyme A + PA(22:1(13Z)/18:1(11Z)); catalyst: 1-Acyl-sn-glycerol-3-phosphate acyltransferase
4. PA(22:1(13Z)/18:1(11Z)) + Water => DG(22:1(13Z)/18:1(11Z)/0:0) + Phosphate; catalyst: Phosphatidate phosphatase
5. DG(22:1(13Z)/18:1(11Z)/0:0) + γ-Linolenoyl-CoA => TG(22:1(13Z)/18:1(11Z)/18:3(6Z,9Z,12Z)) + Coenzyme A; catalyst: Diacylglycerol O-acyltransferase